# Tyrosine metabolism - Bacillus thuringiensis HD1011
KEGG pathway btw00350
Organism: Bacillus thuringiensis HD1011 (Prokaryotes > Bacteria > Bacilli > Bacillus)
Genes are placed on KEGG's reference pathway by orthology. The organism may not use every step.
Class: Metabolism > Amino acid metabolism

[Tyrosine degradation, tyrosine => homogentisate (module M00044, partly present)]
1. L-Tyrosine => 3-(4-Hydroxyphenyl)pyruvate. L-Tyrosine + 2-Oxoglutarate <=> 3-(4-Hydroxyphenyl)pyruvate + L-Glutamate (R00734, EC 2.6.1.1, 2.6.1.9). Catalysed by aspartate aminotransferase: BF38_2764; histidinol-phosphate aminotransferase: hisC (BF38_2737), hisC (BF38_4110). Alternatively: L-Tyrosine + H2O + Oxygen <=> 3-(4-Hydroxyphenyl)pyruvate + Ammonia + Hydrogen peroxide (R00729, EC 1.4.3.2). Catalysed by L-amino-acid oxidase: BF38_3143, BF38_3233.
2. 3-(4-Hydroxyphenyl)pyruvate => Homogentisate. 3-(4-Hydroxyphenyl)pyruvate + Oxygen <=> Homogentisate + CO2 (R02521, EC 1.13.11.27). Catalysed by 4-hydroxyphenylpyruvate dioxygenase: hppD (BF38_1489).
3. Homogentisate => 4-Maleylacetoacetate. Homogentisate + Oxygen <=> 4-Maleylacetoacetate (R02519, EC 1.13.11.5). Catalysed by homogentisate 1,2-dioxygenase: BF38_1491.
4. 4-Maleylacetoacetate => 4-Fumarylacetoacetate. Reaction R03181. No gene is listed for this step.
5. 4-Fumarylacetoacetate => Acetoacetate + Fumarate. Reaction R01364. No gene is listed for this step.

[Further reactions]
  2,5-Dihydroxybenzoate => Maleylpyruvate. 2,5-Dihydroxybenzoate + Oxygen <=> Maleylpyruvate (R02656, EC 1.13.11.4). Catalysed by gentisate 1,2-dioxygenase: BF38_4193.
  Succinate semialdehyde => Succinate. Succinate semialdehyde + NAD+ + H2O <=> Succinate + NADH + H+ (R00713, EC 1.2.1.16). Catalysed by succinate-semialdehyde dehydrogenase / glutarate-semialdehyde dehydrogenase: BF38_1611.
  Succinate semialdehyde => Succinate. Succinate semialdehyde + NADP+ + H2O <=> Succinate + NADPH + H+ (R00714, EC 1.2.1.16, 1.2.1.79). Catalysed by succinate-semialdehyde dehydrogenase / glutarate-semialdehyde dehydrogenase: BF38_1611.
  3,4-Dihydroxyphenylethyleneglycol <=> 3,4-Dihydroxymandelaldehyde. 3,4-Dihydroxyphenylethyleneglycol + NAD+ <=> 3,4-Dihydroxymandelaldehyde + NADH + H+ (R04880, EC 1.1.1.1). Catalysed by S-(hydroxymethyl)glutathione dehydrogenase / alcohol dehydrogenase: BF38_4289; acetaldehyde dehydrogenase / alcohol dehydrogenase: BF38_125; alcohol dehydrogenase, propanol-preferring: BF38_3470.
